Cardiolipin Biosynthesis CL(13:0/i-13:0/18:2(9Z,11Z)/i-20:0) (SMP0271495)

Organism: Mus musculus
Category: Metabolite Pathway / Metabolic

Description
Cardiolipin (CL) is an important component of the inner mitochondrial membrane where it constitutes about 20% of the total lipid composition. It is essential for the optimal function of numerous enzymes that are involved in mitochondrial energy metabolism (Wikipedia). Cardiolipin biosynthesis occurs mainly in the mitochondria, but there also exists an alternative synthesis route for CDP-diacylglycerol that takes place in the endoplasmic reticulum. This second route may supplement this pathway. All membrane-localized enzymes are coloured dark green in the image. First, dihydroxyacetone phosphate (or glycerone phosphate) from glycolysis is used by the cytosolic enzyme glycerol-3-phosphate dehydrogenase [NAD(+)] to synthesize sn-glycerol 3-phosphate. Second, the mitochondrial outer membrane enzyme glycerol-3-phosphate acyltransferase esterifies an acyl-group to the sn-1 position of sn-glycerol 3-phosphate to form 1-acyl-sn-glycerol 3-phosphate (lysophosphatidic acid or LPA). Third, the enzyme 1-acyl-sn-glycerol-3-phosphate acyltransferase converts LPA into phosphatidic acid (PA or 1,2-diacyl-sn-glycerol 3-phosphate) by esterifying an acyl-group to the sn-2 position of the glycerol backbone. PA is then transferred to the inner mitochondrial membrane to continue cardiolipin synthesis. Fourth, magnesium-dependent phosphatidate cytidylyltransferase catalyzes the conversion of PA into CDP-diacylglycerol. Fifth, CDP-diacylglycerol--glycerol-3-phosphate 3-phosphatidyltransferase synthesizes phosphatidylglycerophosphate (PGP). Sixth, phosphatidylglycerophosphatase and protein-tyrosine phosphatase dephosphorylates PGP to form phosphatidylglycerol (PG). Last, cardiolipin synthase catalyzes the synthesis of cardiolipin by transferring a phosphatidyl group from a second CDP-diacylglycerol to PG. It requires a divalent metal cation cofactor.

Proteins
Glycerol-3-phosphate dehydrogenase [NAD(+)], cytoplasmic (Gpd1, P13707); Glycerol-3-phosphate dehydrogenase [NAD(+)], cytoplasmic (Gpd1, Q5DTS5); 1-Acyl-sn-glycerol-3-phosphate acyltransferase epsilon (Agpat5, Q9D1E8); 1-acyl-sn-glycerol-3-phosphate acyltransferase epsilon (Agpat5, Q8CGN6); Phosphatidate cytidylyltransferase 2 (Cds2, Q99L43); Phosphatidate cytidylyltransferase 2 (Cds2, Q6NSU1); CDP-diacylglycerol--glycerol-3-phosphate 3-phosphatidyltransferase, mitochondrial (Pgs1, Q8BHF7); CDP-diacylglycerol--glycerol-3-phosphate 3-phosphatidyltransferase, mitochondrial (Pgs1, Q8R4R7); Phosphatidylglycerophosphatase and protein-tyrosine phosphatase 1 (Ptpmt1, Q66GT5); Phosphatidylglycerophosphatase and protein-tyrosine phosphatase 1 (Ptpmt1, Q9D622); Glycerol-3-phosphate acyltransferase; Cardiolipin synthase

Genes in the diagram
Gpam, Crls1

Metabolites
CDP-DG(18:2(9Z,11Z)/i-20:0); Coenzyme A; Cytidine monophosphate; Cytidine triphosphate; Dihydroxyacetone phosphate; Glycerol 3-phosphate; Hydrogen Ion; Isotridecanoyl-CoA; NAD; NADH; PG(16:0/16:0); Phosphate; Pyrophosphate; Tridecanoyl-CoA; Water

Reactions among these elements
1. Dihydroxyacetone phosphate + NADH => Glycerol 3-phosphate + NAD; catalyst: Glycerol-3-phosphate dehydrogenase [NAD(+)], cytoplasmic (Gpd1)

References
PMID 3027100, PMID 3755721, PMID 3015943, PMID 1721057, PMID 16682971, PMID 16141072